One subsystem of Bacteroides xylanisolvens SD CC 1b (cgj-tang/MAMBO_MCMC_run), a genome-scale metabolic model of Bacteroides xylanisolvens SD CC 1b: 9 reactions and 10 genes.
The model file names no subsystems; reactions are grouped by the subsystem or pathway that their identifiers have in BiGG, VMH, KEGG or MetaCyc, so a group may be only a fragment of its pathway.

1. Endotoxin Synthesis (lauroyl transferase), EC 2.3.1.-
   Dodecanoyl-ACP (n-C12:0ACP) + KDO(2)-lipid IV(A) -> acyl carrier protein + KDO(2)-lipid IV(A) with laurate  (cytosol)
   Genes: 0000000.0.peg.2016 [g267]

2. UDP-N-acetylglucosamine acyltransferase, EC 2.3.1.129
   (R)-3-Hydroxytetradecanoyl-[acyl-carrier protein] + UDP-N-acetyl-alpha-D-glucosamine(2-) <-> acyl carrier protein + UDP-3-O-(3-hydroxytetradecanoyl)-N-acetylglucosamine  (cytosol)
   Genes: 0000000.0.peg.1759 [g739] or 0000000.0.peg.3719 [g740]

3. 3-deoxy-manno-octulosonate-8-phosphatase, EC 3.1.3.45
   H2O + 3-Deoxy-D-manno-octulosonate 8-phosphate -> 3-Deoxy-D-manno-2-octulosonate + phosphate  (cytosol)
   Genes: 0000000.0.peg.1711 [g429]

4. 3-deoxy-manno-octulosonate cytidylyltransferase, EC 2.7.7.38
   CTP + 3-Deoxy-D-manno-2-octulosonate -> CMP-3-deoxy-D-manno-octulosonate + Diphosphate  (cytosol)
   Genes: 0000000.0.peg.1608 [g428]

5. 3-deoxy-D-manno-octulosonic acid transferase, EC 2.4.99.12
   CMP-3-deoxy-D-manno-octulosonate + 2,3,23-Tetrakis(beta-hydroxymyristoyl)-D-glucosaminyl-1,6-beta-D-glucosamine 1,4-bisphosphate -> CMP + H+ + KDO-lipid IV(A)  (cytosol)
   Genes: 0000000.0.peg.4282 [g185]

6. UDP-3-O-(3-hydroxymyristoyl)glucosamine acyltransferase, EC 2.3.1.191
   (R)-3-Hydroxytetradecanoyl-[acyl-carrier protein] + UDP-3-O-(3-hydroxytetradecanoyl)-D-glucosamine -> acyl carrier protein + H+ + UDP-2,3-bis(3-hydroxytetradecanoyl)glucosamine  (cytosol)
   Genes: 0000000.0.peg.1757 [g731]

7. Lipid A disaccaride synthase, EC 2.4.1.182
   2,3-Bis(3-hydroxytetradecanoyl)-beta-D-glucosaminyl 1-phosphate + UDP-2,3-bis(3-hydroxytetradecanoyl)glucosamine -> H+ + Lipid A Disaccharide + UDP  (cytosol)
   Genes: 0000000.0.peg.204 [g473]

8. Tetraacyldisaccharide 4kinase, EC 2.7.1.130
   ATP + Lipid A Disaccharide -> ADP + H+ + 2,3,23-Tetrakis(beta-hydroxymyristoyl)-D-glucosaminyl-1,6-beta-D-glucosamine 1,4-bisphosphate  (cytosol)
   Genes: 0000000.0.peg.4129 [g704]

9. UDP-sugar hydrolase, EC 3.6.1.45
   H2O + UDP-2,3-bis(3-hydroxytetradecanoyl)glucosamine -> 2 H+ + 2,3-Bis(3-hydroxytetradecanoyl)-beta-D-glucosaminyl 1-phosphate + UMP  (cytosol)
   Genes: 0000000.0.peg.1280 [g758]

Genes: 0000000.0.peg.2016, 0000000.0.peg.1608, 0000000.0.peg.1711, 0000000.0.peg.204, 0000000.0.peg.4282, 0000000.0.peg.4129, 0000000.0.peg.1757, 0000000.0.peg.1759, 0000000.0.peg.3719, 0000000.0.peg.1280

Subsystem: Lipopolysaccharide Biosynthesis / Recycling